Pathway: Biosynthesis of cofactors - Escherichia coli O157:H7 TW14359 (EHEC) (part 1 of 2)
KEGG pathway etw01240
Organism: Escherichia coli O157:H7 TW14359 (EHEC) (Prokaryotes > Bacteria > Enterobacteria > Escherichia)
Genes are placed on KEGG's reference pathway by orthology. The organism may not use every step.
Class: Pathway map

[Heme biosynthesis, plants and bacteria, glutamate => heme (module M00121, complete in this genome)]
1. L-Glutamate => L-Glutamyl-tRNA(Glu). tRNA(Glu) + L-Glutamate + ATP <=> L-Glutamyl-tRNA(Glu) + Diphosphate + AMP (R05578, EC 6.1.1.17). Catalysed by glutamyl-tRNA synthetase: gltX (ECSP_3350).
2. L-Glutamyl-tRNA(Glu) => (S)-4-Amino-5-oxopentanoate. L-Glutamyl-tRNA(Glu) + NADPH + H+ <=> (S)-4-Amino-5-oxopentanoate + tRNA(Glu) + NADP+ (R04109, EC 1.2.1.70). Catalysed by glutamyl-tRNA reductase: hemA (ECSP_1600).
3. (S)-4-Amino-5-oxopentanoate => 5-Aminolevulinate. 5-Aminolevulinate <=> (S)-4-Amino-5-oxopentanoate (R02272, EC 5.4.3.8). Catalysed by glutamate-1-semialdehyde 2,1-aminomutase: hemL (ECSP_0155).
4. 5-Aminolevulinate => Porphobilinogen. 2 5-Aminolevulinate <=> Porphobilinogen + 2 H2O (R00036, EC 4.2.1.24). Catalysed by porphobilinogen synthase: hemB (ECSP_0432).
5. Porphobilinogen => Hydroxymethylbilane. 4 Porphobilinogen + H2O <=> Hydroxymethylbilane + 4 Ammonia (R00084, EC 2.5.1.61). Catalysed by hydroxymethylbilane synthase: hemC (ECSP_4857).
6. Hydroxymethylbilane => Uroporphyrinogen III. Hydroxymethylbilane <=> Uroporphyrinogen III + H2O (R03165, EC 4.2.1.75). Catalysed by uroporphyrinogen-III synthase: hemD (ECSP_4856).
7. Uroporphyrinogen III => Coproporphyrinogen III. Uroporphyrinogen III <=> Coproporphyrinogen III + 4 CO2 (R03197, EC 4.1.1.37). Catalysed by uroporphyrinogen decarboxylase: hemE (ECSP_5067).
8. Coproporphyrinogen III => Protoporphyrinogen IX. Coproporphyrinogen III + Oxygen <=> Protoporphyrinogen IX + 2 CO2 + 2 H2O (R03220, EC 1.3.3.3). Catalysed by coproporphyrinogen III oxidase: hemF (ECSP_3383). Alternatively: Coproporphyrinogen III + 2 S-Adenosyl-L-methionine <=> Protoporphyrinogen IX + 2 CO2 + 2 L-Methionine + 2 5'-Deoxyadenosine (R06895, EC 1.3.98.3). Catalysed by oxygen-independent coproporphyrinogen III oxidase: hemN (ECSP_4920).
9. Protoporphyrinogen IX => Protoporphyrin. Protoporphyrinogen IX + 3 Quinone <=> Protoporphyrin + 3 Hydroquinone (R09489, EC 1.3.5.3). Catalysed by menaquinone-dependent protoporphyrinogen oxidase: hemG (ECSP_4903).
10. Protoporphyrin => Heme. Protoporphyrin + Fe2+ <=> Heme + 2 H+ (R00310, EC 4.98.1.1). Catalysed by protoporphyrin/coproporphyrin ferrochelatase: hemH (ECSP_0542).

[Pimeloyl-ACP biosynthesis, BioC-BioH pathway, malonyl-ACP => pimeloyl-ACP (module M00572, complete in this genome)]
1. Malonyl-[acyl-carrier protein] => Malonyl-[acp] methyl ester. S-Adenosyl-L-methionine + Malonyl-[acyl-carrier protein] <=> S-Adenosyl-L-homocysteine + Malonyl-[acp] methyl ester (R09543, EC 2.1.1.197). Catalysed by malonyl-CoA O-methyltransferase: bioC (ECSP_0873).
2. Malonyl-[acp] methyl ester => 3-Ketoglutaryl-[acp] methyl ester. Malonyl-[acp] methyl ester + Malonyl-[acyl-carrier protein] <=> 3-Ketoglutaryl-[acp] methyl ester + CO2 + Acyl-carrier protein (R10115, EC 2.3.1.179, 2.3.1.41). Catalysed by 3-oxoacyl-[acyl-carrier-protein] synthase I: fabB (ECSP_3198), ECSP_4445; 3-oxoacyl-[acyl-carrier-protein] synthase II: fabF (ECSP_1396), ECSP_4448.
3. 3-Ketoglutaryl-[acp] methyl ester => 3-Hydroxyglutaryl-[acp] methyl ester. 3-Ketoglutaryl-[acp] methyl ester + NADPH + H+ <=> 3-Hydroxyglutaryl-[acp] methyl ester + NADP+ (R10116, EC 1.1.1.100). Catalysed by 3-oxoacyl-[acyl-carrier protein] reductase: fabG (ECSP_1394), ECSP_4447.
4. 3-Hydroxyglutaryl-[acp] methyl ester => Enoylglutaryl-[acp] methyl ester. 3-Hydroxyglutaryl-[acp] methyl ester <=> Enoylglutaryl-[acp] methyl ester + H2O (R10117, EC 4.2.1.59). Catalysed by 3-hydroxyacyl-[acyl-carrier-protein] dehydratase: fabZ (ECSP_0179).
5. Enoylglutaryl-[acp] methyl ester => Glutaryl-[acp] methyl ester. Enoylglutaryl-[acp] methyl ester + NADPH + H+ <=> Glutaryl-[acp] methyl ester + NADP+ (R10118, EC 1.3.1.10). Catalysed by enoyl-[acyl-carrier protein] reductase I: fabI (ECSP_1809).
6. Glutaryl-[acp] methyl ester => 3-Ketopimeloyl-[acp] methyl ester. Glutaryl-[acp] methyl ester + Malonyl-[acyl-carrier protein] <=> 3-Ketopimeloyl-[acp] methyl ester + CO2 + Acyl-carrier protein (R10119, EC 2.3.1.179, 2.3.1.41). Catalysed by 3-oxoacyl-[acyl-carrier-protein] synthase I: fabB, ECSP_4445; 3-oxoacyl-[acyl-carrier-protein] synthase II: fabF, ECSP_4448.
7. 3-Ketopimeloyl-[acp] methyl ester => 3-Hydroxypimeloyl-[acp] methyl ester. 3-Ketopimeloyl-[acp] methyl ester + NADPH + H+ <=> 3-Hydroxypimeloyl-[acp] methyl ester + NADP+ (R10120, EC 1.1.1.100). Catalysed by 3-oxoacyl-[acyl-carrier protein] reductase: fabG, ECSP_4447.
8. 3-Hydroxypimeloyl-[acp] methyl ester => Enoylpimeloyl-[acp] methyl ester. 3-Hydroxypimeloyl-[acp] methyl ester <=> Enoylpimeloyl-[acp] methyl ester + H2O (R10121, EC 4.2.1.59). Catalysed by 3-hydroxyacyl-[acyl-carrier-protein] dehydratase: fabZ.
9. Enoylpimeloyl-[acp] methyl ester => Pimeloyl-[acyl-carrier protein] methyl ester. Enoylpimeloyl-[acp] methyl ester + NADPH + H+ <=> Pimeloyl-[acyl-carrier protein] methyl ester + NADP+ (R10122, EC 1.3.1.10). Catalysed by enoyl-[acyl-carrier protein] reductase I: fabI.
10. Pimeloyl-[acyl-carrier protein] methyl ester => Pimeloyl-[acyl-carrier protein]. Pimeloyl-[acyl-carrier protein] methyl ester + H2O <=> Pimeloyl-[acyl-carrier protein] + Methanol (R09725, EC 3.1.1.85). Catalysed by pimeloyl-[acyl-carrier protein] methyl ester esterase: bioH (ECSP_4362).

[Riboflavin biosynthesis, plants and bacteria, GTP => riboflavin/FMN/FAD (module M00125, complete in this genome)]
1. GTP => 2,5-Diamino-6-(5-phospho-D-ribosylamino)pyrimidin-4(3H)-one. GTP + 4 H2O <=> Formate + 2,5-Diamino-6-(5-phospho-D-ribosylamino)pyrimidin-4(3H)-one + 2 Orthophosphate (R00425, EC 3.5.4.25). Catalysed by GTP cyclohydrolase II: ribA (ECSP_1797).
2. 2,5-Diamino-6-(5-phospho-D-ribosylamino)pyrimidin-4(3H)-one => 5-Amino-6-(5'-phosphoribosylamino)uracil. 2,5-Diamino-6-(5-phospho-D-ribosylamino)pyrimidin-4(3H)-one + H2O <=> 5-Amino-6-(5'-phosphoribosylamino)uracil + Ammonia (R03459, EC 3.5.4.26). Catalysed by diaminohydroxyphosphoribosylaminopyrimidine deaminase / 5-amino-6-(5-phosphoribosylamino)uracil reductase: ribD (ECSP_0481).
3. 5-Amino-6-(5'-phosphoribosylamino)uracil => 5-Amino-6-(5'-phospho-D-ribitylamino)uracil. 5-Amino-6-(5'-phospho-D-ribitylamino)uracil + NADP+ <=> 5-Amino-6-(5'-phosphoribosylamino)uracil + NADPH + H+ (R03458, EC 1.1.1.193). Catalysed by diaminohydroxyphosphoribosylaminopyrimidine deaminase / 5-amino-6-(5-phosphoribosylamino)uracil reductase: ribD.
4. 5-Amino-6-(5'-phospho-D-ribitylamino)uracil => 5-Amino-6-(1-D-ribitylamino)uracil. 5-Amino-6-(5'-phospho-D-ribitylamino)uracil + H2O <=> 5-Amino-6-(1-D-ribitylamino)uracil + Orthophosphate (R07280, EC 3.1.3.104). Catalysed by FMN hydrolase / 5-amino-6-(5-phospho-D-ribitylamino)uracil phosphatase: ybjI (ECSP_0944); FMN hydrolase / 5-amino-6-(5-phospho-D-ribitylamino)uracil phosphatase: yigB (ECSP_4864).
5. New starting compound: D-Ribulose 5-phosphate => L-3,4-Dihydroxybutan-2-one 4-phosphate. D-Ribulose 5-phosphate <=> L-3,4-Dihydroxybutan-2-one 4-phosphate + Formate (R07281, EC 4.1.99.12). Catalysed by 3,4-dihydroxy 2-butanone 4-phosphate synthase: ribB (ECSP_4020).
6. 5-Amino-6-(1-D-ribitylamino)uracil + L-3,4-Dihydroxybutan-2-one 4-phosphate => 6,7-Dimethyl-8-(D-ribityl)lumazine. 5-Amino-6-(1-D-ribitylamino)uracil + L-3,4-Dihydroxybutan-2-one 4-phosphate <=> 6,7-Dimethyl-8-(D-ribityl)lumazine + 2 H2O + Orthophosphate (R04457, EC 2.5.1.78). Catalysed by 6,7-dimethyl-8-ribityllumazine synthase: ribE (ECSP_0482).
7. 6,7-Dimethyl-8-(D-ribityl)lumazine => Riboflavin. 2 6,7-Dimethyl-8-(D-ribityl)lumazine <=> Riboflavin + 5-Amino-6-(1-D-ribitylamino)uracil (R00066, EC 2.5.1.9). Catalysed by riboflavin synthase: ribC (ECSP_2229).
8. Riboflavin => FMN. ATP + Riboflavin <=> ADP + FMN (R00549, EC 2.7.1.26). Catalysed by riboflavin kinase / FMN adenylyltransferase: ribF (ECSP_0026).
9. FMN => FAD. ATP + FMN <=> Diphosphate + FAD (R00161, EC 2.7.7.2). Catalysed by riboflavin kinase / FMN adenylyltransferase: ribF.

[Menaquinone biosynthesis, chorismate (+ polyprenyl-PP) => menaquinol (module M00116, complete in this genome)]
1. Chorismate <=> Isochorismate (R01717, EC 5.4.4.2). Catalysed by menaquinone-specific isochorismate synthase: menF (ECSP_3143).
2. Isochorismate => 2-Succinyl-5-enolpyruvyl-6-hydroxy-3-cyclohexene-1-carboxylate. Isochorismate + 2-Oxoglutarate <=> 2-Succinyl-5-enolpyruvyl-6-hydroxy-3-cyclohexene-1-carboxylate + CO2 (R08165, EC 2.2.1.9). Catalysed by 2-succinyl-5-enolpyruvyl-6-hydroxy-3-cyclohexene-1-carboxylate synthase: menD (ECSP_3142).
3. 2-Succinyl-5-enolpyruvyl-6-hydroxy-3-cyclohexene-1-carboxylate => (1R,6R)-6-Hydroxy-2-succinylcyclohexa-2,4-diene-1-carboxylate. 2-Succinyl-5-enolpyruvyl-6-hydroxy-3-cyclohexene-1-carboxylate <=> (1R,6R)-6-Hydroxy-2-succinylcyclohexa-2,4-diene-1-carboxylate + Pyruvate (R08166, EC 4.2.99.20). Catalysed by 2-succinyl-6-hydroxy-2,4-cyclohexadiene-1-carboxylate synthase: yfbB (ECSP_3141).
4. (1R,6R)-6-Hydroxy-2-succinylcyclohexa-2,4-diene-1-carboxylate => 2-Succinylbenzoate. 2-Succinylbenzoate + H2O <=> (1R,6R)-6-Hydroxy-2-succinylcyclohexa-2,4-diene-1-carboxylate (R04031, EC 4.2.1.113). Catalysed by o-succinylbenzoate synthase: menC (ECSP_3139).
5. 2-Succinylbenzoate => 2-Succinylbenzoyl-CoA. ATP + 2-Succinylbenzoate + CoA <=> AMP + Diphosphate + 2-Succinylbenzoyl-CoA (R04030, EC 6.2.1.26). Catalysed by o-succinylbenzoate---CoA ligase: menE (ECSP_3138).
6. 2-Succinylbenzoyl-CoA => 1,4-Dihydroxy-2-naphthoyl-CoA. 2-Succinylbenzoyl-CoA <=> 1,4-Dihydroxy-2-naphthoyl-CoA + H2O (R07263, EC 4.1.3.36). Catalysed by naphthoate synthase: menB (ECSP_3140).
7. 1,4-Dihydroxy-2-naphthoyl-CoA => 1,4-Dihydroxy-2-naphthoate. 1,4-Dihydroxy-2-naphthoyl-CoA + H2O <=> 1,4-Dihydroxy-2-naphthoate + CoA (R07262, EC 3.1.2.28). Catalysed by 1,4-dihydroxy-2-naphthoyl-CoA hydrolase: ydiI (ECSP_2253).
8. 1,4-Dihydroxy-2-naphthoate + all-trans-Polyprenyl diphosphate => Demethylmenaquinol. all-trans-Polyprenyl diphosphate + 1,4-Dihydroxy-2-naphthoate <=> Demethylmenaquinol + Diphosphate + CO2 (R10757, EC 2.5.1.74). Catalysed by 1,4-dihydroxy-2-naphthoate polyprenyltransferase: menA (ECSP_4995).
9. Demethylmenaquinol => Menaquinol. Demethylmenaquinol + S-Adenosyl-L-methionine <=> Menaquinol + S-Adenosyl-L-homocysteine (R09736, EC 2.1.1.163). Catalysed by demethylmenaquinone methyltransferase / 2-methoxy-6-polyprenyl-1,4-benzoquinol methylase: ubiE (ECSP_4888).

[Ubiquinone biosynthesis, prokaryotes, chorismate (+ polyprenyl-PP) => ubiquinol (module M00117, complete in this genome)]
1. Chorismate <=> 4-Hydroxybenzoate. 4-Hydroxybenzoate + Pyruvate <=> Chorismate (R01302, EC 4.1.3.40). Catalysed by chorismate lyase: ubiC (ECSP_5117).
2. 4-Hydroxybenzoate + all-trans-Polyprenyl diphosphate => 4-Hydroxy-3-polyprenylbenzoate. all-trans-Polyprenyl diphosphate + 4-Hydroxybenzoate <=> 4-Hydroxy-3-polyprenylbenzoate + Diphosphate (R05000, EC 2.5.1.39). Catalysed by 4-hydroxybenzoate polyprenyltransferase: ubiA (ECSP_5118).
3. 4-Hydroxy-3-polyprenylbenzoate => 2-Polyprenylphenol. 2-Polyprenylphenol + CO2 <=> 4-Hydroxy-3-polyprenylbenzoate (R04985, EC 4.1.1.98). Catalysed by 4-hydroxy-3-polyprenylbenzoate decarboxylase: ubiD (ECSP_4896); flavin prenyltransferase: ubiX (ECSP_3186), ECSP_3687.
4. 2-Polyprenylphenol => 2-Polyprenyl-6-hydroxyphenol. 2-Polyprenylphenol + NADPH + H+ + Oxygen <=> 2-Polyprenyl-6-hydroxyphenol + NADP+ + H2O (R08768, EC 1.14.13.240). Catalysed by 2-polyprenylphenol 6-hydroxylase: visC (ECSP_3873).
5. 2-Polyprenyl-6-hydroxyphenol => 2-Polyprenyl-6-methoxyphenol. 2-Polyprenyl-6-hydroxyphenol + S-Adenosyl-L-methionine <=> 2-Polyprenyl-6-methoxyphenol + S-Adenosyl-L-homocysteine (R08769, EC 2.1.1.222). Catalysed by 2-polyprenyl-6-hydroxyphenyl methylase / 3-demethylubiquinone-9 3-methyltransferase: ubiG (ECSP_3105).
6. 2-Polyprenyl-6-methoxyphenol => 2-Methoxy-6-all-trans-polyprenyl-1,4-benzoquinol. 2-Polyprenyl-6-methoxyphenol + Oxygen <=> 2-Methoxy-6-all-trans-polyprenyl-1,4-benzoquinol + H2O (R12658, EC 1.14.13.-). Catalysed by 2-octaprenyl-6-methoxyphenol hydroxylase: ubiH (ECSP_3874).
7. 2-Methoxy-6-all-trans-polyprenyl-1,4-benzoquinol => 5-Methoxy-2-methyl-3-(all-trans-polyprenyl)benzene-1,4-diol. S-Adenosyl-L-methionine + 2-Methoxy-6-all-trans-polyprenyl-1,4-benzoquinol <=> S-Adenosyl-L-homocysteine + 5-Methoxy-2-methyl-3-(all-trans-polyprenyl)benzene-1,4-diol (R09737, EC 2.1.1.201). Catalysed by demethylmenaquinone methyltransferase / 2-methoxy-6-polyprenyl-1,4-benzoquinol methylase: ubiE.
8. 5-Methoxy-2-methyl-3-(all-trans-polyprenyl)benzene-1,4-diol => 3-Demethylubiquinol. 5-Methoxy-2-methyl-3-(all-trans-polyprenyl)benzene-1,4-diol + Reduced acceptor + Oxygen <=> 3-Demethylubiquinol + Acceptor + H2O (R12067, EC 1.14.99.60). Catalysed by 3-demethoxyubiquinol 3-hydroxylase: ubiF (ECSP_0713).
9. 3-Demethylubiquinol => Ubiquinol. S-Adenosyl-L-methionine + 3-Demethylubiquinol <=> S-Adenosyl-L-homocysteine + Ubiquinol (R12657, EC 2.1.1.64). Catalysed by 2-polyprenyl-6-hydroxyphenyl methylase / 3-demethylubiquinone-9 3-methyltransferase: ubiG.

[Tetrahydrofolate biosynthesis, GTP => THF (module M00126, complete in this genome)]
1. GTP => Formamidopyrimidine nucleoside triphosphate. GTP + H2O <=> Formamidopyrimidine nucleoside triphosphate (R00428, EC 3.5.4.16). Catalysed by GTP cyclohydrolase IA: folE (ECSP_3031).
2. Formamidopyrimidine nucleoside triphosphate => 2,5-Diaminopyrimidine nucleoside triphosphate. Formamidopyrimidine nucleoside triphosphate + H2O <=> 2,5-Diaminopyrimidine nucleoside triphosphate + Formate (R05046, EC 3.5.4.16). Catalysed by GTP cyclohydrolase IA: folE.
3. 2,5-Diaminopyrimidine nucleoside triphosphate <=> 2,5-Diamino-6-(5'-triphosphoryl-3',4'-trihydroxy-2'-oxopentyl)-amino-4-oxopyrimidine (R05048, EC 3.5.4.16). Catalysed by GTP cyclohydrolase IA: folE.
4. 2,5-Diamino-6-(5'-triphosphoryl-3',4'-trihydroxy-2'-oxopentyl)-amino-4-oxopyrimidine => 7,8-Dihydroneopterin 3'-triphosphate. 7,8-Dihydroneopterin 3'-triphosphate + H2O <=> 2,5-Diamino-6-(5'-triphosphoryl-3',4'-trihydroxy-2'-oxopentyl)-amino-4-oxopyrimidine (R04639, EC 3.5.4.16). Catalysed by GTP cyclohydrolase IA: folE.
5. 7,8-Dihydroneopterin 3'-triphosphate => Dihydroneopterin phosphate. 7,8-Dihydroneopterin 3'-triphosphate + H2O <=> Dihydroneopterin phosphate + Diphosphate (R04638, EC 3.6.1.67). Catalysed by dihydroneopterin triphosphate diphosphatase: nudB (ECSP_2439).
6. Dihydroneopterin phosphate => 7,8-Dihydroneopterin. Reaction R04621. No gene is listed for this step.
* Alternative to steps 5-6: 7,8-Dihydroneopterin 3'-triphosphate => 7,8-Dihydroneopterin. 7,8-Dihydroneopterin 3'-triphosphate + 3 H2O <=> 7,8-Dihydroneopterin + 3 Orthophosphate (R04620, EC 3.1.3.1). Catalysed by alkaline phosphatase: phoA (ECSP_0445).
7. 7,8-Dihydroneopterin => 6-(Hydroxymethyl)-7,8-dihydropterin. 7,8-Dihydroneopterin <=> Glycolaldehyde + 6-(Hydroxymethyl)-7,8-dihydropterin (R03504, EC 4.1.2.25). Catalysed by 7,8-dihydroneopterin aldolase/epimerase/oxygenase: folB (ECSP_4031).
8. 6-(Hydroxymethyl)-7,8-dihydropterin => 6-Hydroxymethyl-7,8-dihydropterin diphosphate. ATP + 6-(Hydroxymethyl)-7,8-dihydropterin <=> AMP + 6-Hydroxymethyl-7,8-dihydropterin diphosphate (R03503, EC 2.7.6.3). Catalysed by 2-amino-4-hydroxy-6-hydroxymethyldihydropteridine diphosphokinase: folK (ECSP_0143).
9. From the product of step 7: 6-(Hydroxymethyl)-7,8-dihydropterin => Dihydropteroate. 6-(Hydroxymethyl)-7,8-dihydropterin + 4-Aminobenzoate <=> Dihydropteroate + H2O (R03066, EC 2.5.1.15). Catalysed by dihydropteroate synthase: folP (ECSP_4152).
10. From the product of step 8: 6-Hydroxymethyl-7,8-dihydropterin diphosphate => Dihydropteroate. 6-Hydroxymethyl-7,8-dihydropterin diphosphate + 4-Aminobenzoate <=> Diphosphate + Dihydropteroate (R03067, EC 2.5.1.15). Catalysed by dihydropteroate synthase: folP.
11. Dihydropteroate => Dihydrofolate. ATP + Dihydropteroate + L-Glutamate <=> ADP + Orthophosphate + Dihydrofolate (R02237, EC 6.3.2.12, 6.3.2.17). Catalysed by dihydrofolate synthase / folylpolyglutamate synthase: folC (ECSP_3190).
12. Dihydrofolate <=> Tetrahydrofolate. Tetrahydrofolate + NAD+ <=> Dihydrofolate + NADH + H+ (R00936, EC 1.5.1.3). Catalysed by dihydrofolate reductase: folA (ECSP_0051). Alternatively: Tetrahydrofolate + NADP+ <=> Dihydrofolate + NADPH + H+ (R00939, EC 1.5.1.3). Catalysed by dihydrofolate reductase: folA.

[Siroheme biosynthesis, glutamyl-tRNA => siroheme (module M00846, complete in this genome)]
1. L-Glutamyl-tRNA(Glu) => (S)-4-Amino-5-oxopentanoate. Reaction R04109 (hemA), as in step 2 of module M00121.
2. (S)-4-Amino-5-oxopentanoate => 5-Aminolevulinate. Reaction R02272 (hemL), as in step 3 of module M00121.
3. 5-Aminolevulinate => Porphobilinogen. Reaction R00036 (hemB), as in step 4 of module M00121.
4. Porphobilinogen => Hydroxymethylbilane. Reaction R00084 (hemC), as in step 5 of module M00121.
5. Hydroxymethylbilane => Uroporphyrinogen III. Reaction R03165 (hemD), as in step 6 of module M00121.
6. Uroporphyrinogen III => Precorrin 2. 2 S-Adenosyl-L-methionine + Uroporphyrinogen III <=> 2 S-Adenosyl-L-homocysteine + Precorrin 2 (R03194, EC 2.1.1.107). Catalysed by uroporphyrin-III C-methyltransferase / precorrin-2 dehydrogenase / sirohydrochlorin ferrochelatase: cysG (ECSP_4326); uroporphyrin-III C-methyltransferase: hemX (ECSP_4855).
7. Precorrin 2 => Sirohydrochlorin. Precorrin 2 + NAD+ <=> Sirohydrochlorin + NADH + H+ (R03947, EC 1.3.1.76). Catalysed by uroporphyrin-III C-methyltransferase / precorrin-2 dehydrogenase / sirohydrochlorin ferrochelatase: cysG.
8. Sirohydrochlorin => Siroheme. Siroheme + 2 H+ <=> Fe2+ + Sirohydrochlorin (R02864, EC 4.99.1.4). Catalysed by uroporphyrin-III C-methyltransferase / precorrin-2 dehydrogenase / sirohydrochlorin ferrochelatase: cysG.

[Ubiquinone biosynthesis, O2-independent, prokaryotes, chorismate (+ polyprenyl-PP) => ubiquinol (module M00989, complete in this genome)]
1. Chorismate <=> 4-Hydroxybenzoate. Reaction R01302 (ubiC), as in step 1 of module M00117.
2. 4-Hydroxybenzoate + all-trans-Polyprenyl diphosphate => 4-Hydroxy-3-polyprenylbenzoate. Reaction R05000 (ubiA), as in step 2 of module M00117.
3. 4-Hydroxy-3-polyprenylbenzoate => 2-Polyprenylphenol. Reaction R04985 (ubiD, ubiX, ECSP_3687), as in step 3 of module M00117.
4. 2-Polyprenylphenol => 2-Polyprenyl-6-hydroxyphenol. 2-Polyprenylphenol + Prephenate + Acceptor <=> 2-Polyprenyl-6-hydroxyphenol + Phenylpyruvate + CO2 + Reduced acceptor (R13439, EC 1.97.1.15). Catalysed by 2-(all-trans-polyprenyl)phenol 6-hydroxylase (prephenate) UbiU: yhbU (ECSP_4133); 2-(all-trans-polyprenyl)phenol 6-hydroxylase (prephenate) UbiV: yhbV (ECSP_4134).
5. 2-Polyprenyl-6-hydroxyphenol => 2-Polyprenyl-6-methoxyphenol. Reaction R08769 (ubiG), as in step 5 of module M00117.
6. 2-Polyprenyl-6-methoxyphenol => 2-Methoxy-6-all-trans-polyprenyl-1,4-benzoquinol. 2-Polyprenyl-6-methoxyphenol + Prephenate + Acceptor <=> 2-Methoxy-6-all-trans-polyprenyl-1,4-benzoquinol + Phenylpyruvate + CO2 + Reduced acceptor (R13440, EC 1.97.1.15). Catalysed by 2-(all-trans-polyprenyl)phenol 6-hydroxylase (prephenate) UbiU: yhbU; 2-(all-trans-polyprenyl)phenol 6-hydroxylase (prephenate) UbiV: yhbV.
7. 2-Methoxy-6-all-trans-polyprenyl-1,4-benzoquinol => 5-Methoxy-2-methyl-3-(all-trans-polyprenyl)benzene-1,4-diol. Reaction R09737 (ubiE), as in step 7 of module M00117.
8. 5-Methoxy-2-methyl-3-(all-trans-polyprenyl)benzene-1,4-diol => 3-Demethylubiquinol. 5-Methoxy-2-methyl-3-(all-trans-polyprenyl)benzene-1,4-diol + Prephenate + Acceptor <=> 3-Demethylubiquinol + Phenylpyruvate + CO2 + Reduced acceptor (R13441, EC 1.97.1.15). Catalysed by 2-(all-trans-polyprenyl)phenol 6-hydroxylase (prephenate) UbiU: yhbU; 2-(all-trans-polyprenyl)phenol 6-hydroxylase (prephenate) UbiV: yhbV.
9. 3-Demethylubiquinol => Ubiquinol. Reaction R12657 (ubiG), as in step 9 of module M00117.

[Pyridoxal phosphate biosynthesis, erythrose-4P => pyridoxal-P (module M00124, complete in this genome)]
1. D-Erythrose 4-phosphate <=> 4-Phospho-D-erythronate. D-Erythrose 4-phosphate + NAD+ + H2O <=> 4-Phospho-D-erythronate + NADH + H+ (R01825, EC 1.2.1.72). Catalysed by D-erythrose 4-phosphate dehydrogenase: epd (ECSP_3893).
2. 4-Phospho-D-erythronate <=> 2-Oxo-3-hydroxy-4-phosphobutanoate. 4-Phospho-D-erythronate + NAD+ <=> 2-Oxo-3-hydroxy-4-phosphobutanoate + NADH + H+ (R04210, EC 1.1.1.290). Catalysed by erythronate-4-phosphate dehydrogenase: pdxB (ECSP_3195).
3. 2-Oxo-3-hydroxy-4-phosphobutanoate <=> O-Phospho-4-hydroxy-L-threonine. O-Phospho-4-hydroxy-L-threonine + 2-Oxoglutarate <=> 2-Oxo-3-hydroxy-4-phosphobutanoate + L-Glutamate (R05085, EC 2.6.1.52). Catalysed by phosphoserine aminotransferase: serC (ECSP_1011).
4. O-Phospho-4-hydroxy-L-threonine => 2-Amino-3-oxo-4-phosphonooxybutyrate. O-Phospho-4-hydroxy-L-threonine + NAD+ <=> 2-Amino-3-oxo-4-phosphonooxybutyrate + NADH + H+ (R05681, EC 1.1.1.262). Catalysed by 4-hydroxythreonine-4-phosphate dehydrogenase: pdxA (ECSP_0057).
5. 2-Amino-3-oxo-4-phosphonooxybutyrate => 3-Amino-2-oxopropyl phosphate. 2-Amino-3-oxo-4-phosphonooxybutyrate <=> 3-Amino-2-oxopropyl phosphate + CO2 (R07406, EC 1.1.1.262). Catalysed by 4-hydroxythreonine-4-phosphate dehydrogenase: pdxA.
6. 3-Amino-2-oxopropyl phosphate => Pyridoxine phosphate. 3-Amino-2-oxopropyl phosphate + 1-Deoxy-D-xylulose 5-phosphate <=> Pyridoxine phosphate + Orthophosphate + 2 H2O (R05838, EC 2.6.99.2). Catalysed by pyridoxine 5-phosphate synthase: pdxJ (ECSP_3509).
7. Pyridoxine phosphate => Pyridoxal phosphate. Pyridoxine phosphate + Oxygen <=> Hydrogen peroxide + Pyridoxal phosphate (R00278, EC 1.4.3.5). Catalysed by pyridoxamine 5'-phosphate oxidase: pdxH (ECSP_2203).

[De novo pyrimidine biosynthesis, glutamine (+ PRPP) => UMP (module M00051, complete in this genome)]
1. L-Glutamine => Carbamoyl phosphate. 2 ATP + L-Glutamine + HCO3- + H2O <=> 2 ADP + Orthophosphate + L-Glutamate + Carbamoyl phosphate (R00575, EC 6.3.5.5). Catalysed by carbamoyl-phosphate synthase large subunit: carB (ECSP_0035); carbamoyl-phosphate synthase small subunit: carA (ECSP_0034).
2. Carbamoyl phosphate => N-Carbamoyl-L-aspartate. Carbamoyl phosphate + L-Aspartate <=> Orthophosphate + N-Carbamoyl-L-aspartate (R01397, EC 2.1.3.2). Catalysed by aspartate carbamoyltransferase catalytic subunit: pyrB (ECSP_5347); aspartate carbamoyltransferase regulatory subunit: pyrI (ECSP_5346).
3. N-Carbamoyl-L-aspartate => (S)-Dihydroorotate. (S)-Dihydroorotate + H2O <=> N-Carbamoyl-L-aspartate (R01993, EC 3.5.2.3). Catalysed by dihydroorotase: pyrC (ECSP_1363).
4. (S)-Dihydroorotate => Orotate. (S)-Dihydroorotate + Quinone <=> Orotate + Hydroquinone (R01868, EC 1.3.5.2). Catalysed by dihydroorotate dehydrogenase: pyrD (ECSP_1051).
5. Orotate + 5-Phospho-alpha-D-ribose 1-diphosphate => Orotidine 5'-phosphate. Orotidine 5'-phosphate + Diphosphate <=> Orotate + 5-Phospho-alpha-D-ribose 1-diphosphate (R01870, EC 2.4.2.10). Catalysed by orotate phosphoribosyltransferase: pyrE (ECSP_4636).
6. Orotidine 5'-phosphate => UMP. Orotidine 5'-phosphate <=> UMP + CO2 (R00965, EC 4.1.1.23). Catalysed by orotidine-5'-phosphate decarboxylase: pyrF (ECSP_1801).
